The Consensus Genome-Scale Metabolic Model of Yeast (hongzhonglu/digital_cell_course): Transport [m, mm]
Organism: Saccharomyces cerevisiae S288C
3 reactions.

- H+ [mitochondrion] <=> H+ [mitochondrial membrane]. H+ transport, mitochondrion-mitochondrial membrane, no gene assigned. MetaNetX MNXR100765.
- glycerol 3-phosphate [mitochondrion] <=> glycerol 3-phosphate [mitochondrial membrane]. glycerol 3-phosphate transport, mitochondrion-mitochondrial membrane, no gene assigned. MetaNetX MNXR100308.
- diphosphate [mitochondrion] <=> diphosphate [mitochondrial membrane]. diphosphate transport, mitochondrion-mitochondrial membrane, no gene assigned. MetaNetX MNXR103112.